Pathway: Quorum sensing - Xylella fastidiosa M23
KEGG pathway xfn02024
Organism: Xylella fastidiosa M23 (Prokaryotes > Bacteria > other Gammaproteobacteria > Xylella)
Derived from the reference map by orthology, which does not show that the pathway is active here.
Class: Cellular Processes > Cellular community - prokaryotes

Interactions and regulation (reference wiring, genes placed by orthology):
* XfasM23_0222 [ACSL] is linked to XfasM23_0400 [rpfC] via cis-11-Methyl-2-dodecenoic acid.
* XfasM23_0400 [rpfC] activates XfasM23_0399 [rpfG] by phosphorylation.
* XfasM23_0401 [rpfF] is linked to XfasM23_0400 [rpfC] via cis-11-Methyl-2-dodecenoic acid.
* XfasM23_0792 [crp] induces expression of XfasM23_1951 [zur].

Genes:
* XfasM23_0058: RNA chaperone Hfq [K03666]
* XfasM23_0157: anthranilate synthase component I [K01657; EC 4.1.3.27]
* XfasM23_0158: glutamine amidotransferase of anthranilate synthase [K01658; EC 4.1.3.27]
* XfasM23_0017: phospho-2-dehydro-3-deoxyheptonate aldolase [K01626; EC 2.5.1.54]
* XfasM23_2265: P-type conjugative transfer ATPase TrbB [K20527; EC 7.4.2.8]
* XfasM23_2266: Conjugal transfer protein TrbC [K20528]
* XfasM23_2227: Conjugal transfer TrbD family protein [K20529]
* XfasM23_2228: type IV secretion/conjugal transfer ATPase, VirB4 family [K20530; EC 7.4.2.8]
* XfasM23_2233: P-type conjugative transfer protein TrbJ [K20266]
* XfasM23_1433: putative plasmid conjugal transfer protein [K07344]
* XfasM23_2235: P-type conjugative transfer protein TrbL [K07344]
* XfasM23_2229: Conjugal transfer protein [K20531]
* XfasM23_2230: P-type conjugative transfer protein TrbG [K20532]
* XfasM23_2231: Conjugal transfer TrbH family protein [K20267]
* XfasM23_2232: conjugation TrbI family protein [K20533]
* XfasM23_0401: Enoyl-CoA hydratase/isomerase [K13816]
* XfasM23_0222: AMP-dependent synthetase and ligase [K01897; EC 6.2.1.3]
* XfasM23_0400: multi-sensor hybrid histidine kinase [K10715; EC 2.7.13.3]
* XfasM23_0399: response regulator receiver modulated metal dependent phosphohydrolase [K13815]
* XfasM23_0792: transcriptional regulator, Crp/Fnr family [K10914]
* XfasM23_1951: ferric uptake regulator, Fur family [K09823]
* XfasM23_0864: GTP cyclohydrolase II [K01497; EC 3.5.4.25]
* XfasM23_1848: riboflavin biosynthesis protein RibD [K11752; EC 3.5.4.26, 1.1.1.193]
* XfasM23_2224: 60 kDa inner membrane insertion protein [K03217]
* XfasM23_2113: preprotein translocase, SecE subunit [K03073]
* XfasM23_0239: preprotein translocase, SecG subunit [K03075]
* XfasM23_0453: preprotein translocase, SecY subunit [K03076]
* XfasM23_0168: preprotein translocase, YajC subunit [K03210]
* XfasM23_1959: preprotein translocase, SecA subunit [K03070; EC 7.4.2.8]
* XfasM23_0936: signal recognition particle-docking protein FtsY [K03110]
* XfasM23_1130: protein-export protein SecB [K03071]
* XfasM23_0047: signal recognition particle protein [K03106; EC 3.6.5.4]
